A KEGG organism pathway
Organism: Oceanimonas pelagia (Prokaryotes > Bacteria > other Gammaproteobacteria > Oceanimonas) (part 4 of 9)
Derived from the reference map by orthology, which does not show that the pathway is active here.

Reaction sequence 31:
Step 6: dTDP <=> dTTP. ATP + dTDP <=> ADP + dTTP (R02093, EC 2.7.4.6). Catalysed by nucleoside-diphosphate kinase: ndk.

Reaction sequence 32 (genes listed for only part of it):
Step 1: AMP <=> IMP. Reaction R00181. No gene is listed for this step.
Step 2: IMP <=> Inosine. IMP + H2O <=> Inosine + Orthophosphate (R01126, EC 3.1.3.5). Catalysed by 5'-nucleotidase: PU634_05715; 5'-nucleotidase: PU634_08155; 5'/3'-nucleotidase: surE (PU634_01810).
Step 3: From the substrate of step 1: AMP <=> Adenosine. AMP + H2O <=> Adenosine + Orthophosphate (R00183, EC 3.1.3.5). Catalysed by 5'-nucleotidase: PU634_05715; 5'-nucleotidase: PU634_08155; 5'/3'-nucleotidase: surE.
Step 4: Adenosine <=> Inosine. Adenosine + H2O <=> Inosine + Ammonia (R01560, EC 3.5.4.4). Catalysed by adenosine deaminase: add (PU634_16250); purine-nucleoside/S-methyl-5'-thioadenosine phosphorylase / adenosine deaminase: yfiH (PU634_13035).
Step 5: Inosine <=> Hypoxanthine. Inosine + Orthophosphate <=> Hypoxanthine + alpha-D-Ribose 1-phosphate (R01863, EC 2.4.2.1). Catalysed by purine-nucleoside phosphorylase: deoD (PU634_12860); purine-nucleoside/S-methyl-5'-thioadenosine phosphorylase / adenosine deaminase: yfiH; purine/pyrimidine-nucleoside phosphorylase: PU634_09255.
Step 6: Hypoxanthine <=> Xanthine. Hypoxanthine + NAD+ + H2O <=> Xanthine + NADH + H+ (R01768, EC 1.17.1.4). Catalysed by xanthine dehydrogenase small subunit: xdhA (PU634_00970); xanthine dehydrogenase large subunit: xdhB (PU634_00975).
Step 7: Xanthine <=> Urate. Xanthine + NAD+ + H2O <=> Urate + NADH + H+ (R02103, EC 1.17.1.4). Catalysed by xanthine dehydrogenase small subunit: xdhA; xanthine dehydrogenase large subunit: xdhB.

Reaction sequence 33:
Step 1: L-Glutamate <=> N-Acetyl-L-glutamate. Acetyl-CoA + L-Glutamate <=> CoA + N-Acetyl-L-glutamate (R00259, EC 2.3.1.1). Catalysed by amino-acid N-acetyltransferase: argA (PU634_09120).
Step 2: N-Acetyl-L-glutamate <=> N-Acetyl-L-glutamate 5-phosphate. ATP + N-Acetyl-L-glutamate <=> ADP + N-Acetyl-L-glutamate 5-phosphate (R02649, EC 2.7.2.8). Catalysed by acetylglutamate kinase: argB (PU634_17065).
Step 3: N-Acetyl-L-glutamate 5-phosphate <=> N-Acetyl-L-glutamate 5-semialdehyde. N-Acetyl-L-glutamate 5-semialdehyde + Orthophosphate + NADP+ <=> N-Acetyl-L-glutamate 5-phosphate + NADPH + H+ (R03443, EC 1.2.1.38). Catalysed by N-acetyl-gamma-glutamyl-phosphate reductase: argC (PU634_17060).
Step 4: N-Acetyl-L-glutamate 5-semialdehyde <=> N-Acetylornithine. N-Acetylornithine + 2-Oxoglutarate <=> N-Acetyl-L-glutamate 5-semialdehyde + L-Glutamate (R02283, EC 2.6.1.11). Catalysed by acetylornithine/N-succinyldiaminopimelate aminotransferase: PU634_02410.
Step 5: N-Acetylornithine <=> L-Ornithine. N-Acetylornithine + H2O <=> Acetate + L-Ornithine (R00669, EC 3.5.1.16). Catalysed by acetylornithine deacetylase: argE (PU634_17055).

Reaction sequence 34:
Step 1: IMP <=> Xanthosine 5'-phosphate. IMP + NAD+ + H2O <=> Xanthosine 5'-phosphate + NADH + H+ (R01130, EC 1.1.1.205). Catalysed by IMP dehydrogenase: guaB (PU634_08285).
Step 2: Xanthosine 5'-phosphate <=> GMP. ATP + Xanthosine 5'-phosphate + Ammonia <=> AMP + Diphosphate + GMP (R01230, EC 6.3.5.2). Catalysed by GMP synthase (glutamine-hydrolysing): guaA (PU634_08280). Alternatively: ATP + Xanthosine 5'-phosphate + L-Glutamine + H2O <=> AMP + Diphosphate + GMP + L-Glutamate (R01231, EC 6.3.5.2). Catalysed by GMP synthase (glutamine-hydrolysing): guaA.
Step 3: GMP <=> GDP. ATP + GMP <=> ADP + GDP (R00332, EC 2.7.4.8). Catalysed by guanylate kinase: gmk (PU634_16735).
Step 4: GDP <=> GTP. ATP + GDP <=> ADP + GTP (R00330, EC 2.7.4.6). Catalysed by nucleoside-diphosphate kinase: ndk.

Reaction sequence 35:
Step 1: UMP <=> UDP. ATP + UMP <=> ADP + UDP (R00158, EC 2.7.4.22). Catalysed by uridylate kinase: pyrH (PU634_10180).
Step 2: UDP <=> UTP. ATP + UDP <=> ADP + UTP (R00156, EC 2.7.4.6). Catalysed by nucleoside-diphosphate kinase: ndk.
Step 3: UTP <=> CTP. ATP + UTP + Ammonia <=> ADP + Orthophosphate + CTP (R00571, EC 6.3.4.2). Catalysed by CTP synthase: pyrG (PU634_01780). Alternatively: ATP + UTP + L-Glutamine + H2O <=> ADP + Orthophosphate + CTP + L-Glutamate (R00573, EC 6.3.4.2). Catalysed by CTP synthase: pyrG.
Step 4: CTP <=> CDP. ATP + CDP <=> ADP + CTP (R00570, EC 2.7.4.6). Catalysed by nucleoside-diphosphate kinase: ndk.

Reaction sequence 36:
Step 1: L-Aspartate <=> 4-Phospho-L-aspartate. Reaction R00480 (PU634_06030, lysC, thrA, metL), as in step 1 of reaction sequence 10.
Step 2: 4-Phospho-L-aspartate <=> L-Aspartate 4-semialdehyde. Reaction R02291 (asd), as in step 2 of reaction sequence 10.
Step 3: L-Aspartate 4-semialdehyde <=> L-2,4-Diaminobutanoate. L-Glutamate + L-Aspartate 4-semialdehyde <=> 2-Oxoglutarate + L-2,4-Diaminobutanoate (R06977, EC 2.6.1.76). Catalysed by diaminobutyrate-2-oxoglutarate transaminase: ectB (PU634_06020); L-2,4-diaminobutyrate transaminase: PU634_01515.
Step 4: L-2,4-Diaminobutanoate <=> N(gamma)-Acetyldiaminobutyrate. L-2,4-Diaminobutanoate + Acetyl-CoA <=> N(gamma)-Acetyldiaminobutyrate + CoA (R06978, EC 2.3.1.178). Catalysed by L-2,4-diaminobutyric acid acetyltransferase: ectA (PU634_06015).
Step 5: N(gamma)-Acetyldiaminobutyrate <=> Ectoine. N(gamma)-Acetyldiaminobutyrate <=> H2O + Ectoine (R06979, EC 4.2.1.108). Catalysed by L-ectoine synthase: PU634_06025.

Reaction sequence 37:
Step 1: Putrescine <=> gamma-L-Glutamylputrescine. ATP + L-Glutamate + Putrescine <=> ADP + Orthophosphate + gamma-L-Glutamylputrescine (R07414, EC 6.3.1.11). Catalysed by gamma-glutamylputrescine synthase: PU634_02240.
Step 2: gamma-L-Glutamylputrescine <=> gamma-Glutamyl-gamma-aminobutyraldehyde. gamma-L-Glutamylputrescine + H2O + Oxygen <=> gamma-Glutamyl-gamma-aminobutyraldehyde + Ammonia + Hydrogen peroxide (R07415, EC 1.4.3.-). Catalysed by gamma-glutamylputrescine oxidase: PU634_02260, PU634_09185.
Step 3: gamma-Glutamyl-gamma-aminobutyraldehyde <=> 4-(L-gamma-Glutamylamino)butanoate. gamma-Glutamyl-gamma-aminobutyraldehyde + NAD+ + H2O <=> 4-(L-gamma-Glutamylamino)butanoate + NADH + H+ (R07417, EC 1.2.1.99). Catalysed by 4-(gamma-glutamylamino)butanal dehydrogenase: puuC (PU634_02255), PU634_04720. Alternatively: gamma-Glutamyl-gamma-aminobutyraldehyde + NADP+ + H2O <=> 4-(L-gamma-Glutamylamino)butanoate + NADPH + H+ (R07418, EC 1.2.1.99). Catalysed by 4-(gamma-glutamylamino)butanal dehydrogenase: puuC, PU634_04720.
Step 4: 4-(L-gamma-Glutamylamino)butanoate <=> 4-Aminobutanoate. 4-(L-gamma-Glutamylamino)butanoate + H2O <=> 4-Aminobutanoate + L-Glutamate (R07419, EC 3.5.1.94). Catalysed by gamma-glutamyl-gamma-aminobutyrate hydrolase: puuD (PU634_02245).

Reaction sequence 38:
Step 1: Sedoheptulose 7-phosphate <=> D-glycero-beta-D-manno-Heptose 7-phosphate (R05645, EC 5.3.1.28). Catalysed by D-sedoheptulose 7-phosphate isomerase: lpcA (PU634_11235).
Step 2: D-glycero-beta-D-manno-Heptose 7-phosphate <=> D-glycero-beta-D-manno-Heptose 1,7-bisphosphate. ATP + D-glycero-beta-D-manno-Heptose 7-phosphate <=> ADP + D-glycero-beta-D-manno-Heptose 1,7-bisphosphate (R05646, EC 2.7.1.167). Catalysed by D-beta-D-heptose 7-phosphate kinase / D-beta-D-heptose 1-phosphate adenosyltransferase: hldE (PU634_01300).
Step 3: D-glycero-beta-D-manno-Heptose 1,7-bisphosphate <=> D-glycero-beta-D-manno-Heptose 1-phosphate. D-glycero-beta-D-manno-Heptose 1,7-bisphosphate + H2O <=> D-glycero-beta-D-manno-Heptose 1-phosphate + Orthophosphate (R05647, EC 3.1.3.82). Catalysed by D-glycero-D-manno-heptose 1,7-bisphosphate phosphatase: gmhB (PU634_14055).
Step 4: D-glycero-beta-D-manno-Heptose 1-phosphate <=> ADP-D-glycero-beta-D-manno-heptose. ATP + D-glycero-beta-D-manno-Heptose 1-phosphate <=> Diphosphate + ADP-D-glycero-beta-D-manno-heptose (R05644, EC 2.7.7.70). Catalysed by D-beta-D-heptose 7-phosphate kinase / D-beta-D-heptose 1-phosphate adenosyltransferase: hldE.
Step 5: ADP-D-glycero-beta-D-manno-heptose <=> ADP-L-glycero-beta-D-manno-heptose (R05176, EC 5.1.3.20). Catalysed by ADP-L-glycero-D-manno-heptose 6-epimerase: rfaD (PU634_14820).

Reaction sequence 39:
Step 1: L-Tyrosine <=> 3-(4-Hydroxyphenyl)pyruvate. L-Tyrosine + 2-Oxoglutarate <=> 3-(4-Hydroxyphenyl)pyruvate + L-Glutamate (R00734, EC 2.6.1.57, 2.6.1.9). Catalysed by histidinol-phosphate aminotransferase: hisC; aromatic-amino-acid transaminase: PU634_07065.
Step 2: 3-(4-Hydroxyphenyl)pyruvate <=> Homogentisate. 3-(4-Hydroxyphenyl)pyruvate + Oxygen <=> Homogentisate + CO2 (R02521, EC 1.13.11.27). Catalysed by 4-hydroxyphenylpyruvate dioxygenase: hppD (PU634_02185).
Step 3: Homogentisate <=> 4-Maleylacetoacetate. Homogentisate + Oxygen <=> 4-Maleylacetoacetate (R02519, EC 1.13.11.5). Catalysed by homogentisate 1,2-dioxygenase: PU634_02075.
Step 4: 4-Maleylacetoacetate <=> 4-Fumarylacetoacetate (R03181, EC 5.2.1.2). Catalysed by maleylacetoacetate isomerase: maiA (PU634_05900).
Step 5: 4-Fumarylacetoacetate <=> Acetoacetate + Fumarate. Acetoacetate + Fumarate <=> 4-Fumarylacetoacetate + H2O (R01364, EC 3.7.1.2). Catalysed by fumarylacetoacetate (FAA) hydrolase: PU634_02070.

Reaction sequence 40:
Step 1: L-Aspartate <=> Iminoaspartate. L-Aspartate + Oxygen <=> Iminoaspartate + Hydrogen peroxide (R00481, EC 1.4.3.16). Catalysed by L-aspartate oxidase: nadB (PU634_13345).
Step 2: Iminoaspartate <=> Quinolinate. Quinolinate + 2 H2O + Orthophosphate <=> Iminoaspartate + Glycerone phosphate (R04292, EC 2.5.1.72). Catalysed by quinolinate synthase: nadA (PU634_09560).
Step 3: Quinolinate <=> Nicotinate D-ribonucleotide. Nicotinate D-ribonucleotide + Diphosphate + CO2 <=> Quinolinate + 5-Phospho-alpha-D-ribose 1-diphosphate (R03348, EC 2.4.2.19). Catalysed by nicotinate-nucleotide pyrophosphorylase (carboxylating): nadC (PU634_01555).
Step 4: Nicotinate D-ribonucleotide <=> Deamino-NAD+. ATP + Nicotinate D-ribonucleotide <=> Diphosphate + Deamino-NAD+ (R03005, EC 2.7.7.18). Catalysed by nicotinate-nucleotide adenylyltransferase: nadD (PU634_11415).
Step 5: Deamino-NAD+ <=> NAD+. ATP + Deamino-NAD+ + L-Glutamine + H2O <=> AMP + Diphosphate + NAD+ + L-Glutamate (R00257, EC 6.3.5.1). Catalysed by NAD+ synthase (glutamine-hydrolysing): PU634_13120.

Reaction sequence 41:
Step 1: L-Valine <=> 3-Methyl-2-oxobutanoic acid. Reaction R01214 (PU634_16020), as in step 5 of reaction sequence 6.
Step 2: 3-Methyl-2-oxobutanoic acid <=> 2-Dehydropantoate. 5,10-Methylenetetrahydrofolate + 3-Methyl-2-oxobutanoic acid + H2O <=> Tetrahydrofolate + 2-Dehydropantoate (R01226, EC 2.1.2.11). Catalysed by 3-methyl-2-oxobutanoate hydroxymethyltransferase: panB (PU634_14225).
Step 3: 2-Dehydropantoate <=> (R)-Pantoate. (R)-Pantoate + NADP+ <=> 2-Dehydropantoate + NADPH + H+ (R02472, EC 1.1.1.169). Catalysed by 2-dehydropantoate 2-reductase: PU634_11645.
Step 4: New starting compound: L-Aspartate <=> beta-Alanine. L-Aspartate <=> beta-Alanine + CO2 (R00489, EC 4.1.1.11). Catalysed by aspartate 1-decarboxylase: panD (PU634_14235).
Step 5: (R)-Pantoate + beta-Alanine <=> Pantothenate. ATP + (R)-Pantoate + beta-Alanine <=> AMP + Diphosphate + Pantothenate (R02473, EC 6.3.2.1). Catalysed by pantoate--beta-alanine ligase: panC (PU634_14230).

Reaction sequence 42:
Step 1: D-Fructose 6-phosphate + D-Glyceraldehyde 3-phosphate <=> D-Erythrose 4-phosphate + D-Xylulose 5-phosphate (R01067, EC 2.2.1.1). Catalysed by transketolase: tkt (PU634_05415).
Step 2: D-Erythrose 4-phosphate + D-Fructose 6-phosphate <=> Sedoheptulose 7-phosphate + D-Glyceraldehyde 3-phosphate. Sedoheptulose 7-phosphate + D-Glyceraldehyde 3-phosphate <=> D-Erythrose 4-phosphate + D-Fructose 6-phosphate (R08575, EC 2.2.1.2). Catalysed by transaldolase: tal (PU634_04015).
Step 3: Sedoheptulose 7-phosphate + D-Glyceraldehyde 3-phosphate <=> D-Ribose 5-phosphate + D-Xylulose 5-phosphate (R01641, EC 2.2.1.1). Catalysed by transketolase: tkt.
Step 4: D-Xylulose 5-phosphate <=> D-Ribulose 5-phosphate. D-Ribulose 5-phosphate <=> D-Xylulose 5-phosphate (R01529, EC 5.1.3.1). Catalysed by ribulose-phosphate 3-epimerase: rpe (PU634_02045).
Step 5: D-Ribulose 5-phosphate <=> D-Ribose 5-phosphate. D-Ribose 5-phosphate <=> D-Ribulose 5-phosphate (R01056, EC 5.3.1.6). Catalysed by ribose 5-phosphate isomerase A: rpiA (PU634_09915).

Reaction sequence 43:
Step 1: Pantothenate <=> D-4'-Phosphopantothenate. ATP + Pantothenate <=> ADP + D-4'-Phosphopantothenate (R03018, EC 2.7.1.33). Catalysed by type I pantothenate kinase: coaA (PU634_14370).
Step 2: D-4'-Phosphopantothenate <=> (R)-4'-Phosphopantothenoyl-L-cysteine. CTP + D-4'-Phosphopantothenate + L-Cysteine <=> CMP + Diphosphate + (R)-4'-Phosphopantothenoyl-L-cysteine (R04231, EC 6.3.2.5). Catalysed by phosphopantothenoylcysteine decarboxylase / phosphopantothenate---cysteine ligase: coaBC (PU634_14900).
Step 3: (R)-4'-Phosphopantothenoyl-L-cysteine <=> Pantetheine 4'-phosphate. (R)-4'-Phosphopantothenoyl-L-cysteine <=> Pantetheine 4'-phosphate + CO2 (R03269, EC 4.1.1.36). Catalysed by phosphopantothenoylcysteine decarboxylase / phosphopantothenate---cysteine ligase: coaBC.
Step 4: Pantetheine 4'-phosphate <=> Dephospho-CoA. ATP + Pantetheine 4'-phosphate <=> Diphosphate + Dephospho-CoA (R03035, EC 2.7.7.3). Catalysed by pantetheine-phosphate adenylyltransferase: coaD (PU634_14875).
Step 5: Dephospho-CoA <=> CoA. ATP + Dephospho-CoA <=> ADP + CoA (R00130, EC 2.7.1.24). Catalysed by dephospho-CoA kinase: coaE (PU634_01530).

Reaction sequence 44:
Step 1: Pimeloyl-[acyl-carrier protein] <=> 8-Amino-7-oxononanoate. Pimeloyl-[acyl-carrier protein] + L-Alanine <=> 8-Amino-7-oxononanoate + Acyl-carrier protein + CO2 (R10124, EC 2.3.1.47). Catalysed by 8-amino-7-oxononanoate synthase: bioF (PU634_08660).
Step 2: New starting compound: Pimeloyl-CoA <=> 8-Amino-7-oxononanoate. Pimeloyl-CoA + L-Alanine <=> 8-Amino-7-oxononanoate + CoA + CO2 (R03210, EC 2.3.1.47). Catalysed by 8-amino-7-oxononanoate synthase: bioF.
Step 3: 8-Amino-7-oxononanoate <=> 7,8-Diaminononanoate. S-Adenosyl-L-methionine + 8-Amino-7-oxononanoate <=> S-Adenosyl-4-methylthio-2-oxobutanoate + 7,8-Diaminononanoate (R03231, EC 2.6.1.62). Catalysed by adenosylmethionine---8-amino-7-oxononanoate aminotransferase: bioA (PU634_08670).
Step 4: 7,8-Diaminononanoate <=> Dethiobiotin. ATP + 7,8-Diaminononanoate + CO2 <=> ADP + Orthophosphate + Dethiobiotin (R03182, EC 6.3.3.3). Catalysed by dethiobiotin synthetase: bioD (PU634_08650).
Step 5: Dethiobiotin <=> Biotin. Dethiobiotin + Sulfur donor + 2 S-Adenosyl-L-methionine + 2 e- + 2 H+ <=> Biotin + 2 L-Methionine + 2 5'-Deoxyadenosine (R01078, EC 2.8.1.6). Catalysed by biotin synthase: bioB (PU634_08665).

Reaction sequence 45:
Step 1: GTP <=> (8S)-3',8-Cyclo-7,8-dihydroguanosine 5'-triphosphate. GTP + S-Adenosyl-L-methionine + Reduced acceptor <=> (8S)-3',8-Cyclo-7,8-dihydroguanosine 5'-triphosphate + 5'-Deoxyadenosine + L-Methionine + Acceptor (R09394, EC 4.1.99.22). Catalysed by GTP 3',8-cyclase: moaA (PU634_06430).
Step 2: (8S)-3',8-Cyclo-7,8-dihydroguanosine 5'-triphosphate <=> Precursor Z. (8S)-3',8-Cyclo-7,8-dihydroguanosine 5'-triphosphate + H2O <=> Precursor Z + Diphosphate (R11372, EC 4.6.1.17). Catalysed by cyclic pyranopterin monophosphate synthase: moaC (PU634_06465).
Step 3: Precursor Z <=> Molybdopterin. Precursor Z + 2 Thiocarboxy-[sulfur-carrier protein] <=> Molybdopterin + 2 Sulfur-carrier protein (R09395, EC 2.8.1.12). Catalysed by molybdopterin synthase catalytic subunit: moaE (PU634_06475).
Step 4: Molybdopterin <=> Adenylated molybdopterin. ATP + Molybdopterin <=> Diphosphate + Adenylated molybdopterin (R09726, EC 2.7.7.75). Catalysed by molybdopterin adenylyltransferase: moaB (PU634_06460).
Step 5: Adenylated molybdopterin <=> Molybdoenzyme molybdenum cofactor. Adenylated molybdopterin + Molybdate <=> Molybdoenzyme molybdenum cofactor + AMP + H2O (R09735, EC 2.10.1.1). Catalysed by molybdopterin molybdotransferase: PU634_06480.

Reaction sequence 46:
Step 1: IMP <=> N6-(1,2-Dicarboxyethyl)-AMP. GTP + IMP + L-Aspartate <=> GDP + Orthophosphate + N6-(1,2-Dicarboxyethyl)-AMP (R01135, EC 6.3.4.4). Catalysed by adenylosuccinate synthase: PU634_12455.
Step 2: N6-(1,2-Dicarboxyethyl)-AMP <=> AMP. N6-(1,2-Dicarboxyethyl)-AMP <=> Fumarate + AMP (R01083, EC 4.3.2.2). Catalysed by adenylosuccinate lyase: purB.
Step 3: AMP <=> ADP. ATP + AMP <=> 2 ADP (R00127, EC 2.7.4.3). Catalysed by adenylate kinase: adk (PU634_08680).
Step 4: ADP <=> ATP. ATP + NDP <=> ADP + Nucleoside triphosphate (R00331, EC 2.7.4.6). Catalysed by nucleoside-diphosphate kinase: ndk.

Reaction sequence 47:
Step 1: D-Ribulose 5-phosphate <=> D-Arabinose 5-phosphate. D-Arabinose 5-phosphate <=> D-Ribulose 5-phosphate (R01530, EC 5.3.1.13). Catalysed by arabinose-5-phosphate isomerase: PU634_13805.
Step 2: D-Arabinose 5-phosphate <=> 3-Deoxy-D-manno-octulosonate 8-phosphate. 3-Deoxy-D-manno-octulosonate 8-phosphate + Orthophosphate <=> Phosphoenolpyruvate + D-Arabinose 5-phosphate + H2O (R03254, EC 2.5.1.55). Catalysed by 2-dehydro-3-deoxyphosphooctonate aldolase (KDO 8-P synthase): kdsA (PU634_11275).
Step 3: 3-Deoxy-D-manno-octulosonate 8-phosphate <=> 3-Deoxy-D-manno-octulosonate. 3-Deoxy-D-manno-octulosonate 8-phosphate + H2O <=> 3-Deoxy-D-manno-octulosonate + Orthophosphate (R03350, EC 3.1.3.45). Catalysed by 3-deoxy-D-manno-octulosonate 8-phosphate phosphatase (KDO 8-P phosphatase): kdsC (PU634_13810).
Step 4: 3-Deoxy-D-manno-octulosonate <=> CMP-3-deoxy-D-manno-octulosonate. CTP + 3-Deoxy-D-manno-octulosonate <=> Diphosphate + CMP-3-deoxy-D-manno-octulosonate (R03351, EC 2.7.7.38). Catalysed by 3-deoxy-manno-octulosonate cytidylyltransferase (CMP-KDO synthetase): kdsB (PU634_08380).

Reaction sequence 48 (genes listed for only part of it):
Step 1: L-Histidine <=> Urocanate. L-Histidine <=> Urocanate + Ammonia (R01168, EC 4.3.1.3). Catalysed by histidine ammonia-lyase: hutH (PU634_12760).
Step 2: Urocanate <=> 4-Imidazolone-5-propanoate. 4-Imidazolone-5-propanoate <=> Urocanate + H2O (R02914, EC 4.2.1.49). Catalysed by urocanate hydratase: hutU (PU634_12765).
Step 3: 4-Imidazolone-5-propanoate <=> N-Formimino-L-glutamate. 4-Imidazolone-5-propanoate + H2O <=> N-Formimino-L-glutamate (R02288, EC 3.5.2.7). Catalysed by imidazolonepropionase: hutI (PU634_12770).
Step 4: N-Formimino-L-glutamate <=> N-Formyl-L-glutamate. Reaction R02286. No gene is listed for this step.
Step 5: N-Formyl-L-glutamate <=> L-Glutamate. Reaction R00525. No gene is listed for this step.
- Alternative to steps 4-5: N-Formimino-L-glutamate <=> L-Glutamate. N-Formimino-L-glutamate + H2O <=> L-Glutamate + Formamide (R02285, EC 3.5.3.8). Catalysed by formiminoglutamase: hutG (PU634_15165).

Reaction sequence 49:
Step 1: Sulfate <=> Adenylyl sulfate. ATP + Sulfate <=> Diphosphate + Adenylyl sulfate (R00529, EC 2.7.7.4). Catalysed by bifunctional enzyme CysN/CysC: cysN (PU634_06690), cysN (PU634_08835); sulfate adenylyltransferase subunit 2: cysD (PU634_06695), cysD (PU634_08825).
Step 2: Adenylyl sulfate <=> 3'-Phosphoadenylyl sulfate. ATP + Adenylyl sulfate <=> ADP + 3'-Phosphoadenylyl sulfate (R00509, EC 2.7.1.25). Catalysed by bifunctional enzyme CysN/CysC: cysN.
Step 3: 3'-Phosphoadenylyl sulfate <=> Sulfite. Thioredoxin + 3'-Phosphoadenylyl sulfate <=> Thioredoxin disulfide + Sulfite + Adenosine 3',5'-bisphosphate (R02021, EC 1.8.4.8). Catalysed by phosphoadenosine phosphosulfate reductase: PU634_14280.
Step 4: Sulfite <=> Hydrogen sulfide. Hydrogen sulfide + 3 NADP+ + 3 H2O <=> Sulfite + 3 NADPH + 3 H+ (R00858, EC 1.8.1.2). Catalysed by sulfite reductase (NADPH) flavoprotein alpha-component: PU634_14290; sulfite reductase (NADPH) hemoprotein beta-component: cysI (PU634_14285).

Reaction sequence 50:
Step 1: Glycine + Lipoylprotein <=> [Protein]-S8-aminomethyldihydrolipoyllysine + CO2 (R03425, EC 1.4.4.2). Catalysed by glycine cleavage system P protein (glycine dehydrogenase): gcvP (PU634_09865).
Step 2: [Protein]-S8-aminomethyldihydrolipoyllysine + Tetrahydrofolate <=> Dihydrolipoylprotein + 5,10-Methylenetetrahydrofolate + Ammonia (R04125, EC 2.1.2.10). Catalysed by glycine cleavage system T protein (aminomethyltransferase): gcvT (PU634_09875).
Step 3: Dihydrolipoylprotein <=> Lipoylprotein. Dihydrolipoylprotein + NAD+ <=> Lipoylprotein + NADH + H+ (R03815, EC 1.8.1.4). Catalysed by dihydrolipoyl dehydrogenase: lpdA.
Step 4: From the substrate of step 2: Glycine + Tetrahydrofolate <=> Ammonia + 5,10-Methylenetetrahydrofolate. Glycine + Tetrahydrofolate + NAD+ <=> 5,10-Methylenetetrahydrofolate + Ammonia + CO2 + NADH + H+ (R01221, EC 1.4.1.27). Catalysed by glycine cleavage system P protein (glycine dehydrogenase): gcvP; dihydrolipoyl dehydrogenase: lpdA; glycine cleavage system T protein (aminomethyltransferase): gcvT; glycine cleavage system H protein: gcvH (PU634_09870).

Reaction sequence 51:
Step 1: Catechol <=> cis,cis-Muconate. Catechol + Oxygen <=> cis,cis-Muconate (R00817, EC 1.13.11.1). Catalysed by catechol 1,2-dioxygenase: catA (PU634_15410).
Step 2: cis,cis-Muconate <=> (S)-5-Oxo-2,5-dihydrofuran-2-acetate (R06989, EC 5.5.1.1). Catalysed by muconate cycloisomerase: PU634_15400.
Step 3: (S)-5-Oxo-2,5-dihydrofuran-2-acetate <=> 2-Oxo-2,3-dihydrofuran-5-acetate (R06990, EC 5.3.3.4). Catalysed by muconolactone D-isomerase: catC (PU634_15405).
Step 4: 2-Oxo-2,3-dihydrofuran-5-acetate <=> 3-Oxoadipate. 2-Oxo-2,3-dihydrofuran-5-acetate + H2O <=> 3-Oxoadipate (R02991, EC 3.1.1.24). Catalysed by 3-oxoadipate enol-lactonase: PU634_15370.

Reaction sequence 52:
Step 1: 3-Methyl-2-oxobutanoic acid + Acetyl-CoA <=> alpha-Isopropylmalate. alpha-Isopropylmalate + CoA <=> Acetyl-CoA + 3-Methyl-2-oxobutanoic acid + H2O (R01213, EC 2.3.3.13). Catalysed by 2-isopropylmalate synthase: leuA (PU634_00880).
Step 2: alpha-Isopropylmalate => (2R,3S)-3-Isopropylmalate. alpha-Isopropylmalate <=> 2-Isopropylmaleate + H2O (R03968, EC 4.2.1.33). Catalysed by 3-isopropylmalate/(R)-2-methylmalate dehydratase large subunit: leuC (PU634_00870); 3-isopropylmalate/(R)-2-methylmalate dehydratase small subunit: leuD (PU634_00865). Then: (2R,3S)-3-Isopropylmalate <=> 2-Isopropylmaleate + H2O (R04001, EC 4.2.1.33). Catalysed by 3-isopropylmalate/(R)-2-methylmalate dehydratase large subunit: leuC; 3-isopropylmalate/(R)-2-methylmalate dehydratase small subunit: leuD.
Step 3: (2R,3S)-3-Isopropylmalate <=> 4-Methyl-2-oxopentanoate. (2R,3S)-3-Isopropylmalate + NAD+ <=> (2S)-2-Isopropyl-3-oxosuccinate + NADH + H+ (R04426, EC 1.1.1.85). Catalysed by 3-isopropylmalate dehydrogenase: leuB (PU634_00875). Then: 4-Methyl-2-oxopentanoate + CO2 <=> (2S)-2-Isopropyl-3-oxosuccinate (R01652). Non-enzymatic.

Reaction sequence 53 (genes listed for only part of it):
Step 1: Acetyl-CoA <=> Malonyl-CoA. ATP + Acetyl-CoA + HCO3- <=> ADP + Orthophosphate + Malonyl-CoA (R00742, EC 6.4.1.2). Catalysed by acetyl-CoA carboxylase, biotin carboxylase subunit: accC (PU634_11855); acetyl-CoA carboxylase carboxyl transferase subunit alpha: accA (PU634_10110); acetyl-CoA carboxylase carboxyl transferase subunit beta: accD (PU634_09010); acetyl-CoA carboxylase biotin carboxyl carrier protein: accB (PU634_11850).
Step 2: Malonyl-CoA <=> Malonyl-[acyl-carrier protein]. Malonyl-CoA + Acyl-carrier protein <=> CoA + Malonyl-[acyl-carrier protein] (R01626, EC 2.3.1.39). Catalysed by [acyl-carrier-protein] S-malonyltransferase: fabD (PU634_07660).
Step 3: From the substrate of step 1: Acetyl-CoA <=> Acetyl-[acyl-carrier protein]. Reaction R01624. No gene is listed for this step.
Step 4: Acetyl-[acyl-carrier protein] + Malonyl-[acyl-carrier protein] <=> Acetoacetyl-[acp]. Reaction R04355 (fabB, fabF), as in step 1 of reaction sequence 1.
- Alternative to steps 3-4: Acetyl-CoA + Malonyl-[acyl-carrier protein] <=> Acetoacetyl-[acp]. Acetyl-CoA + Malonyl-[acyl-carrier protein] <=> Acetoacetyl-[acp] + CoA + CO2 (R10707, EC 2.3.1.180). Catalysed by 3-oxoacyl-[acyl-carrier-protein] synthase III: PU634_02860, PU634_07665.

Reaction sequence 54:
Step 1: D-Glucose 1-phosphate <=> dTDP-glucose. dTTP + D-Glucose 1-phosphate <=> Diphosphate + dTDP-glucose (R02328, EC 2.7.7.24). Catalysed by glucose-1-phosphate thymidylyltransferase: rfbA (PU634_08810).
Step 2: dTDP-glucose <=> dTDP-4-oxo-6-deoxy-D-glucose. dTDP-glucose <=> dTDP-4-oxo-6-deoxy-D-glucose + H2O (R06513, EC 4.2.1.46). Catalysed by dTDP-glucose 4,6-dehydratase: rfbB (PU634_08800).
Step 3: dTDP-4-oxo-6-deoxy-D-glucose <=> dTDP-4-dehydro-beta-L-rhamnose (R06514, EC 5.1.3.13). Catalysed by dTDP-4-dehydrorhamnose 3,5-epimerase: rfbC (PU634_08815).
Step 4: dTDP-4-dehydro-beta-L-rhamnose <=> dTDP-L-rhamnose. dTDP-L-rhamnose + NADP+ <=> dTDP-4-dehydro-beta-L-rhamnose + NADPH + H+ (R02777, EC 1.1.1.133). Catalysed by dTDP-4-dehydrorhamnose reductase: rfbD (PU634_08805).

Reaction sequence 55:
Step 1: Octanoyl-[acp] <=> [Lipoyl-carrier protein E2]-N6-octanoyl-L-lysine. Octanoyl-[acp] + Lipoyl-carrier protein E2 <=> [Lipoyl-carrier protein E2]-N6-octanoyl-L-lysine + Acyl-carrier protein (R12427, EC 2.3.1.181). Catalysed by lipoyl(octanoyl) transferase: lipB (PU634_11460).
Step 2: [Lipoyl-carrier protein E2]-N6-octanoyl-L-lysine <=> Enzyme N6-(dihydrolipoyl)lysine. [Lipoyl-carrier protein E2]-N6-octanoyl-L-lysine + [Fe-S] cluster scaffold protein carrying a [4Fe-4S]2+ cluster + 2 S-Adenosyl-L-methionine + 2 Reduced [2Fe-2S] ferredoxin + 8 H+ <=> Enzyme N6-(dihydrolipoyl)lysine + [Fe-S] cluster scaffold protein + 2 Hydrogen sulfide + 4 Fe2+ + 2 L-Methionine + 2 5'-Deoxyadenosine + 2 Oxidized [2Fe-2S] ferredoxin (R12423, EC 2.8.1.8). Catalysed by lipoyl synthase: lipA (PU634_11465).
Step 3: From the substrate of step 1: Octanoyl-[acp] <=> [Glycine cleavage system H]-N6-octanoyl-L-lysine. Octanoyl-[acp] + Glycine cleavage system H <=> [Glycine cleavage system H]-N6-octanoyl-L-lysine + Acyl-carrier protein (R12428, EC 2.3.1.181). Catalysed by lipoyl(octanoyl) transferase: lipB.
Step 4: [Glycine cleavage system H]-N6-octanoyl-L-lysine <=> Dihydrolipoylprotein. [Glycine cleavage system H]-N6-octanoyl-L-lysine + [Fe-S] cluster scaffold protein carrying a [4Fe-4S]2+ cluster + 2 S-Adenosyl-L-methionine + 2 Reduced [2Fe-2S] ferredoxin + 8 H+ <=> Dihydrolipoylprotein + [Fe-S] cluster scaffold protein + 2 Hydrogen sulfide + 4 Fe2+ + 2 L-Methionine + 2 5'-Deoxyadenosine + 2 Oxidized [2Fe-2S] ferredoxin (R12424, EC 2.8.1.8). Catalysed by lipoyl synthase: lipA.

Reaction sequence 56:
Step 1: GMP <=> Guanosine. GMP + H2O <=> Guanosine + Orthophosphate (R01227, EC 3.1.3.5). Catalysed by 5'-nucleotidase: PU634_05715; 5'-nucleotidase: PU634_08155; 5'/3'-nucleotidase: surE.
Step 2: Guanosine <=> Guanine. Guanosine + Orthophosphate <=> Guanine + alpha-D-Ribose 1-phosphate (R02147, EC 2.4.2.1). Catalysed by purine-nucleoside phosphorylase: deoD; purine-nucleoside/S-methyl-5'-thioadenosine phosphorylase / adenosine deaminase: yfiH; purine/pyrimidine-nucleoside phosphorylase: PU634_09255.
Step 3: Guanine <=> Xanthine. Guanine + H2O <=> Xanthine + Ammonia (R01676, EC 3.5.4.3). Catalysed by guanine deaminase: guaD (PU634_00985).
Step 4: Xanthine <=> Urate. Reaction R02103 (xdhA, xdhB), as in step 7 of reaction sequence 32.

Reaction sequence 57:
Step 1: 5-(2-Hydroxyethyl)-4-methylthiazole <=> 4-Methyl-5-(2-phosphooxyethyl)thiazole. ATP + 5-(2-Hydroxyethyl)-4-methylthiazole <=> ADP + 4-Methyl-5-(2-phosphooxyethyl)thiazole (R04448, EC 2.7.1.50). Catalysed by hydroxyethylthiazole kinase: thiM (PU634_15305).
Step 2: New starting compound: 4-Amino-5-hydroxymethyl-2-methylpyrimidine <=> 4-Amino-2-methyl-5-(phosphooxymethyl)pyrimidine. ATP + 4-Amino-5-hydroxymethyl-2-methylpyrimidine <=> ADP + 4-Amino-2-methyl-5-(phosphooxymethyl)pyrimidine (R03471, EC 2.7.1.49). Catalysed by hydroxymethylpyrimidine/phosphomethylpyrimidine kinase: thiD; hydroxymethylpyrimidine kinase / phosphomethylpyrimidine kinase / thiamine-phosphate diphosphorylase: thiE.
Step 3: 4-Amino-2-methyl-5-(phosphooxymethyl)pyrimidine <=> 4-Amino-5-hydroxymethyl-2-methylpyrimidine diphosphate. Reaction R04509 (thiD, thiE), as in step 7 of reaction sequence 17.

The pathway described above: Metabolic pathways - Oceanimonas pelagia
KEGG pathway ope01100
